Histidine metabolism in Synechococcus elongatus PCC 7942 = FACHB-805
Subsystem of iMS837_ALA_glucose (SBGlab/GEM-Synechococcus-elongatus-PCC-7942-iMS837), a genome-scale metabolic model of Synechococcus elongatus PCC 7942 = FACHB-805. It holds 10 reactions and 9 genes.
The model file names no subsystems; reactions are grouped by the subsystem or pathway that their identifiers have in BiGG, VMH, KEGG or MetaCyc, so a group may be only a fragment of its pathway.

1. Histidinol-phosphatase (HISTP), EC 3.1.3.15
   H2O + L-Histidinol phosphate => Orthophosphate + L-Histidinol  (cytosol)

2. Histidinol dehydrogenase step (Histidinal forming) (HISTDa)
   NAD+ + L-Histidinol => NADH + H+ + L-histidinal  (cytosol)
   Genes: Synpcc7942_1519

3. Histidinol dehydrogenase (histidine forming) (HISTDb)
   H2O + L-histidinal + NAD+ => L-Histidine + NADH + 2 H+  (cytosol)
   Genes: Synpcc7942_1519

4. Phosphoribosylpyrophosphate synthetase (PRPPS), EC 2.7.6.1
   ATP + D-Ribose 5-phosphate <=> H+ + AMP + 5-Phospho-alpha-D-ribose 1-diphosphate  (cytosol)
   Genes: Synpcc7942_2113

5. ATP phosphoribosyltransferase (ATPPRT), EC 2.4.2.17
   ATP + 5-Phospho-alpha-D-ribose 1-diphosphate => Diphosphate + 1-(5-Phospho-D-ribosyl)-ATP  (cytosol)
   Genes: Synpcc7942_0783 and Synpcc7942_0813

6. Phosphoribosyl-ATP pyrophosphatase (PRATPP), EC 3.6.1.31
   H2O + 1-(5-Phospho-D-ribosyl)-ATP => Phosphoribosyl-AMP + H+ + Diphosphate  (cytosol)
   Genes: Synpcc7942_1995

7. Phosphoribosyl-AMP cyclohydrolase (PRAMPC), EC 3.5.4.19
   Phosphoribosyl-AMP + H2O => 5-(5-Phospho-D-ribosylaminoformimino)-1-(5-phosphoribosyl)-imidazole-4-carboxamide  (cytosol)
   Genes: Synpcc7942_1995

8. 1-(5-phosphoribosyl)-5-[(5-phosphoribosylamino)methylideneamino)imidazole-4-carboxamide isomerase (PRMICI), EC 5.3.1.16
   5-(5-Phospho-D-ribosylaminoformimino)-1-(5-phosphoribosyl)-imidazole-4-carboxamide => N-(5'-Phospho-D-1'-ribulosylformimino)-5-amino-1-(5''-phospho-D-ribosyl)-4-imidazolecarboxamide  (cytosol)
   Genes: Synpcc7942_1829

9. Imidazole-glycerol-3-phosphate synthase (IG3PS), EC 2.4.2.-, 4.1.3.-, 4.3.2.
   N-(5'-Phospho-D-1'-ribulosylformimino)-5-amino-1-(5''-phospho-D-ribosyl)-4-imidazolecarboxamide + L-Glutamine => D-erythro-1-(Imidazol-4-yl)glycerol 3-phosphate + H+ + L-Glutamate + 1-(5'-Phosphoribosyl)-5-amino-4-imidazolecarboxamide  (cytosol)
   Genes: Synpcc7942_2087 and Synpcc7942_1481

10. Imidazoleglycerol-phosphate dehydratase (IGPDH), EC 4.2.1.19
   D-erythro-1-(Imidazol-4-yl)glycerol 3-phosphate => H2O + 3-(Imidazol-4-yl)-2-oxopropyl phosphate  (cytosol)
   Genes: Synpcc7942_0125